A KEGG organism pathway
Organism: Enterococcus faecalis ATCC 29212 (Prokaryotes > Bacteria > Bacilli > Enterococcus) (part 1 of 5)
Derived from the reference map by orthology, which does not show that the pathway is active here.

## Reaction sequence 1
1) Acetyl-[acyl-carrier protein] + Malonyl-[acyl-carrier protein] <=> Acetoacetyl-[acp]. Acetyl-[acyl-carrier protein] + Malonyl-[acyl-carrier protein] <=> Acetoacetyl-[acp] + CO2 + Acyl-carrier protein (R04355, EC 2.3.1.179). Catalysed by 3-oxoacyl-[acyl-carrier-protein] synthase II: fabF (DR75_1574), fabF (DR75_2331).
2) Acetoacetyl-[acp] <=> (3R)-3-Hydroxybutanoyl-[acyl-carrier protein]. (3R)-3-Hydroxybutanoyl-[acyl-carrier protein] + NADP+ <=> Acetoacetyl-[acp] + NADPH + H+ (R04533, EC 1.1.1.100). Catalysed by 3-oxoacyl-[acyl-carrier protein] reductase: fabG (DR75_1575), DR75_769.
3) (3R)-3-Hydroxybutanoyl-[acyl-carrier protein] <=> But-2-enoyl-[acyl-carrier protein]. (3R)-3-Hydroxybutanoyl-[acyl-carrier protein] <=> But-2-enoyl-[acyl-carrier protein] + H2O (R04428, EC 4.2.1.59). Catalysed by 3-hydroxyacyl-[acyl-carrier-protein] dehydratase: fabZ (DR75_1572), fabZ (DR75_2332).
4) But-2-enoyl-[acyl-carrier protein] <=> Butyryl-[acp]. Butyryl-[acp] + NAD+ <=> But-2-enoyl-[acyl-carrier protein] + NADH + H+ (R04429, EC 1.3.1.9). Catalysed by enoyl-[acyl-carrier protein] reductase I: fabI (DR75_2330); enoyl-[acyl-carrier protein] reductase II: DR75_1577. Alternatively: Butyryl-[acp] + NADP+ <=> But-2-enoyl-[acyl-carrier protein] + NADPH + H+ (R04430, EC 1.3.1.10). Catalysed by enoyl-[acyl-carrier protein] reductase I: fabI.
5) Butyryl-[acp] + Malonyl-[acyl-carrier protein] <=> 3-Oxohexanoyl-[acp]. Butyryl-[acp] + Malonyl-[acyl-carrier protein] <=> 3-Oxohexanoyl-[acp] + CO2 + Acyl-carrier protein (R04952, EC 2.3.1.179). Catalysed by 3-oxoacyl-[acyl-carrier-protein] synthase II: fabF.
6) 3-Oxohexanoyl-[acp] <=> (3R)-3-Hydroxyhexanoyl-[acyl-carrier protein]. (3R)-3-Hydroxyhexanoyl-[acyl-carrier protein] + NADP+ <=> 3-Oxohexanoyl-[acp] + NADPH + H+ (R04953, EC 1.1.1.100). Catalysed by 3-oxoacyl-[acyl-carrier protein] reductase: fabG, DR75_769.
7) (3R)-3-Hydroxyhexanoyl-[acyl-carrier protein] <=> trans-Hex-2-enoyl-[acp]. (3R)-3-Hydroxyhexanoyl-[acyl-carrier protein] <=> trans-Hex-2-enoyl-[acp] + H2O (R04954, EC 4.2.1.59). Catalysed by 3-hydroxyacyl-[acyl-carrier-protein] dehydratase: fabZ.
8) trans-Hex-2-enoyl-[acp] <=> Hexanoyl-[acp]. Hexanoyl-[acp] + NAD+ <=> trans-Hex-2-enoyl-[acp] + NADH + H+ (R04955, EC 1.3.1.9). Catalysed by enoyl-[acyl-carrier protein] reductase I: fabI; enoyl-[acyl-carrier protein] reductase II: DR75_1577. Alternatively: Hexanoyl-[acp] + NADP+ <=> trans-Hex-2-enoyl-[acp] + NADPH + H+ (R04956, EC 1.3.1.10). Catalysed by enoyl-[acyl-carrier protein] reductase I: fabI.
9) Hexanoyl-[acp] + Malonyl-[acyl-carrier protein] <=> 3-Oxooctanoyl-[acp]. Hexanoyl-[acp] + Malonyl-[acyl-carrier protein] <=> 3-Oxooctanoyl-[acp] + CO2 + Acyl-carrier protein (R04957, EC 2.3.1.179). Catalysed by 3-oxoacyl-[acyl-carrier-protein] synthase II: fabF.
10) 3-Oxooctanoyl-[acp] <=> (3R)-3-Hydroxyoctanoyl-[acyl-carrier protein]. (3R)-3-Hydroxyoctanoyl-[acyl-carrier protein] + NADP+ <=> 3-Oxooctanoyl-[acp] + NADPH + H+ (R04536, EC 1.1.1.100). Catalysed by 3-oxoacyl-[acyl-carrier protein] reductase: fabG, DR75_769.
11) (3R)-3-Hydroxyoctanoyl-[acyl-carrier protein] <=> trans-Oct-2-enoyl-[acp]. (3R)-3-Hydroxyoctanoyl-[acyl-carrier protein] <=> trans-Oct-2-enoyl-[acp] + H2O (R04537, EC 4.2.1.59). Catalysed by 3-hydroxyacyl-[acyl-carrier-protein] dehydratase: fabZ.
12) trans-Oct-2-enoyl-[acp] <=> Octanoyl-[acp]. Octanoyl-[acp] + NAD+ <=> trans-Oct-2-enoyl-[acp] + NADH + H+ (R04958, EC 1.3.1.9). Catalysed by enoyl-[acyl-carrier protein] reductase I: fabI; enoyl-[acyl-carrier protein] reductase II: DR75_1577. Alternatively: Octanoyl-[acp] + NADP+ <=> trans-Oct-2-enoyl-[acp] + NADPH + H+ (R04959, EC 1.3.1.10). Catalysed by enoyl-[acyl-carrier protein] reductase I: fabI.
13) Octanoyl-[acp] + Malonyl-[acyl-carrier protein] <=> 3-Oxodecanoyl-[acp]. Octanoyl-[acp] + Malonyl-[acyl-carrier protein] <=> 3-Oxodecanoyl-[acp] + CO2 + Acyl-carrier protein (R04960, EC 2.3.1.179). Catalysed by 3-oxoacyl-[acyl-carrier-protein] synthase II: fabF.
14) 3-Oxodecanoyl-[acp] <=> (3R)-3-Hydroxydecanoyl-[acyl-carrier protein]. (3R)-3-Hydroxydecanoyl-[acyl-carrier protein] + NADP+ <=> 3-Oxodecanoyl-[acp] + NADPH (R04534, EC 1.1.1.100). Catalysed by 3-oxoacyl-[acyl-carrier protein] reductase: fabG, DR75_769.
15) (3R)-3-Hydroxydecanoyl-[acyl-carrier protein] <=> trans-Dec-2-enoyl-[acp]. (3R)-3-Hydroxydecanoyl-[acyl-carrier protein] <=> trans-Dec-2-enoyl-[acp] + H2O (R04535, EC 4.2.1.59). Catalysed by 3-hydroxyacyl-[acyl-carrier-protein] dehydratase: fabZ.
16) trans-Dec-2-enoyl-[acp] <=> Decanoyl-[acp]. Decanoyl-[acp] + NAD+ <=> trans-Dec-2-enoyl-[acp] + NADH + H+ (R04961, EC 1.3.1.9). Catalysed by enoyl-[acyl-carrier protein] reductase I: fabI; enoyl-[acyl-carrier protein] reductase II: DR75_1577. Alternatively: Decanoyl-[acp] + NADP+ <=> trans-Dec-2-enoyl-[acp] + NADPH + H+ (R04962, EC 1.3.1.10). Catalysed by enoyl-[acyl-carrier protein] reductase I: fabI.
17) Decanoyl-[acp] + Malonyl-[acyl-carrier protein] <=> 3-Oxododecanoyl-[acp]. Decanoyl-[acp] + Malonyl-[acyl-carrier protein] <=> 3-Oxododecanoyl-[acp] + CO2 + Acyl-carrier protein (R04963, EC 2.3.1.179). Catalysed by 3-oxoacyl-[acyl-carrier-protein] synthase II: fabF.
18) 3-Oxododecanoyl-[acp] <=> (3R)-3-Hydroxydodecanoyl-[acyl-carrier protein]. (3R)-3-Hydroxydodecanoyl-[acyl-carrier protein] + NADP+ <=> 3-Oxododecanoyl-[acp] + NADPH + H+ (R04964, EC 1.1.1.100). Catalysed by 3-oxoacyl-[acyl-carrier protein] reductase: fabG, DR75_769.
19) (3R)-3-Hydroxydodecanoyl-[acyl-carrier protein] <=> trans-Dodec-2-enoyl-[acp]. (3R)-3-Hydroxydodecanoyl-[acyl-carrier protein] <=> trans-Dodec-2-enoyl-[acp] + H2O (R04965, EC 4.2.1.59). Catalysed by 3-hydroxyacyl-[acyl-carrier-protein] dehydratase: fabZ.
20) trans-Dodec-2-enoyl-[acp] <=> Dodecanoyl-[acyl-carrier protein]. Dodecanoyl-[acyl-carrier protein] + NAD+ <=> trans-Dodec-2-enoyl-[acp] + NADH + H+ (R04724, EC 1.3.1.9). Catalysed by enoyl-[acyl-carrier protein] reductase I: fabI; enoyl-[acyl-carrier protein] reductase II: DR75_1577. Alternatively: Dodecanoyl-[acyl-carrier protein] + NADP+ <=> trans-Dodec-2-enoyl-[acp] + NADPH + H+ (R04725, EC 1.3.1.10). Catalysed by enoyl-[acyl-carrier protein] reductase I: fabI.
21) Dodecanoyl-[acyl-carrier protein] + Malonyl-[acyl-carrier protein] <=> 3-Oxotetradecanoyl-[acp]. Dodecanoyl-[acyl-carrier protein] + Malonyl-[acyl-carrier protein] <=> 3-Oxotetradecanoyl-[acp] + CO2 + Acyl-carrier protein (R04726, EC 2.3.1.179). Catalysed by 3-oxoacyl-[acyl-carrier-protein] synthase II: fabF.
22) 3-Oxotetradecanoyl-[acp] <=> (3R)-3-Hydroxytetradecanoyl-[acyl-carrier protein]. (3R)-3-Hydroxytetradecanoyl-[acyl-carrier protein] + NADP+ <=> 3-Oxotetradecanoyl-[acp] + NADPH + H+ (R04566, EC 1.1.1.100). Catalysed by 3-oxoacyl-[acyl-carrier protein] reductase: fabG, DR75_769.
23) (3R)-3-Hydroxytetradecanoyl-[acyl-carrier protein] <=> trans-Tetradec-2-enoyl-[acp]. (3R)-3-Hydroxytetradecanoyl-[acyl-carrier protein] <=> trans-Tetradec-2-enoyl-[acp] + H2O (R04568, EC 4.2.1.59). Catalysed by 3-hydroxyacyl-[acyl-carrier-protein] dehydratase: fabZ.
24) trans-Tetradec-2-enoyl-[acp] <=> Tetradecanoyl-[acp]. Tetradecanoyl-[acp] + NAD+ <=> trans-Tetradec-2-enoyl-[acp] + NADH + H+ (R04966, EC 1.3.1.9). Catalysed by enoyl-[acyl-carrier protein] reductase I: fabI; enoyl-[acyl-carrier protein] reductase II: DR75_1577. Alternatively: Tetradecanoyl-[acp] + NADP+ <=> trans-Tetradec-2-enoyl-[acp] + NADPH + H+ (R04967, EC 1.3.1.10). Catalysed by enoyl-[acyl-carrier protein] reductase I: fabI.
25) Tetradecanoyl-[acp] + Malonyl-[acyl-carrier protein] <=> 3-Oxohexadecanoyl-[acp]. Tetradecanoyl-[acp] + Malonyl-[acyl-carrier protein] <=> 3-Oxohexadecanoyl-[acp] + CO2 + Acyl-carrier protein (R04968, EC 2.3.1.179). Catalysed by 3-oxoacyl-[acyl-carrier-protein] synthase II: fabF.
26) 3-Oxohexadecanoyl-[acp] <=> (3R)-3-Hydroxypalmitoyl-[acyl-carrier protein]. (3R)-3-Hydroxypalmitoyl-[acyl-carrier protein] + NADP+ <=> 3-Oxohexadecanoyl-[acp] + NADPH + H+ (R04543, EC 1.1.1.100). Catalysed by 3-oxoacyl-[acyl-carrier protein] reductase: fabG, DR75_769.
27) (3R)-3-Hydroxypalmitoyl-[acyl-carrier protein] <=> trans-Hexadec-2-enoyl-[acp]. (3R)-3-Hydroxypalmitoyl-[acyl-carrier protein] <=> trans-Hexadec-2-enoyl-[acp] + H2O (R04544, EC 4.2.1.59). Catalysed by 3-hydroxyacyl-[acyl-carrier-protein] dehydratase: fabZ.
28) trans-Hexadec-2-enoyl-[acp] <=> Hexadecanoyl-[acp]. Hexadecanoyl-[acp] + NAD+ <=> trans-Hexadec-2-enoyl-[acp] + NADH + H+ (R04969, EC 1.3.1.9). Catalysed by enoyl-[acyl-carrier protein] reductase I: fabI; enoyl-[acyl-carrier protein] reductase II: DR75_1577. Alternatively: Hexadecanoyl-[acp] + NADP+ <=> trans-Hexadec-2-enoyl-[acp] + NADPH + H+ (R04970, EC 1.3.1.10). Catalysed by enoyl-[acyl-carrier protein] reductase I: fabI.

## Reaction sequence 2 (genes listed for only part of it)
1) GTP <=> Formamidopyrimidine nucleoside triphosphate. GTP + H2O <=> Formamidopyrimidine nucleoside triphosphate (R00428, EC 3.5.4.16). Catalysed by GTP cyclohydrolase IA: folE (DR75_1968).
2) Formamidopyrimidine nucleoside triphosphate <=> 2,5-Diaminopyrimidine nucleoside triphosphate. Formamidopyrimidine nucleoside triphosphate + H2O <=> 2,5-Diaminopyrimidine nucleoside triphosphate + Formate (R05046, EC 3.5.4.16). Catalysed by GTP cyclohydrolase IA: folE.
3) 2,5-Diaminopyrimidine nucleoside triphosphate <=> 2,5-Diamino-6-(5'-triphosphoryl-3',4'-trihydroxy-2'-oxopentyl)-amino-4-oxopyrimidine (R05048, EC 3.5.4.16). Catalysed by GTP cyclohydrolase IA: folE.
4) 2,5-Diamino-6-(5'-triphosphoryl-3',4'-trihydroxy-2'-oxopentyl)-amino-4-oxopyrimidine <=> 7,8-Dihydroneopterin 3'-triphosphate. 7,8-Dihydroneopterin 3'-triphosphate + H2O <=> 2,5-Diamino-6-(5'-triphosphoryl-3',4'-trihydroxy-2'-oxopentyl)-amino-4-oxopyrimidine (R04639, EC 3.5.4.16). Catalysed by GTP cyclohydrolase IA: folE.
5) 7,8-Dihydroneopterin 3'-triphosphate <=> Dihydroneopterin phosphate. Reaction R04638. No gene is listed for this step.
6) Dihydroneopterin phosphate <=> 7,8-Dihydroneopterin. Reaction R04621. No gene is listed for this step.
- Alternative to steps 5-6: 7,8-Dihydroneopterin 3'-triphosphate <=> 7,8-Dihydroneopterin. 7,8-Dihydroneopterin 3'-triphosphate + 3 H2O <=> 7,8-Dihydroneopterin + 3 Orthophosphate (R04620, EC 3.1.3.1). Catalysed by alkaline phosphatase: phoB (DR75_1703).
7) 7,8-Dihydroneopterin <=> 6-(Hydroxymethyl)-7,8-dihydropterin. 7,8-Dihydroneopterin <=> Glycolaldehyde + 6-(Hydroxymethyl)-7,8-dihydropterin (R03504, EC 4.1.2.25). Catalysed by 7,8-dihydroneopterin aldolase/epimerase/oxygenase: folB (DR75_1970).
8) 6-(Hydroxymethyl)-7,8-dihydropterin <=> 6-Hydroxymethyl-7,8-dihydropterin diphosphate. ATP + 6-(Hydroxymethyl)-7,8-dihydropterin <=> AMP + 6-Hydroxymethyl-7,8-dihydropterin diphosphate (R03503, EC 2.7.6.3). Catalysed by 2-amino-4-hydroxy-6-hydroxymethyldihydropteridine diphosphokinase: folK (DR75_1969).
9) From the product of step 7: 6-(Hydroxymethyl)-7,8-dihydropterin <=> Dihydropteroate. 6-(Hydroxymethyl)-7,8-dihydropterin + 4-Aminobenzoate <=> Dihydropteroate + H2O (R03066, EC 2.5.1.15). Catalysed by dihydropteroate synthase: folP (DR75_1966).
10) From the product of step 8: 6-Hydroxymethyl-7,8-dihydropterin diphosphate <=> Dihydropteroate. 6-Hydroxymethyl-7,8-dihydropterin diphosphate + 4-Aminobenzoate <=> Diphosphate + Dihydropteroate (R03067, EC 2.5.1.15). Catalysed by dihydropteroate synthase: folP.
11) Dihydropteroate <=> Dihydrofolate. ATP + Dihydropteroate + L-Glutamate <=> ADP + Orthophosphate + Dihydrofolate (R02237, EC 6.3.2.12, 6.3.2.17). Catalysed by dihydrofolate synthase / folylpolyglutamate synthase: folC (DR75_1679).
12) Dihydrofolate <=> Tetrahydrofolate. Tetrahydrofolate + NAD+ <=> Dihydrofolate + NADH + H+ (R00936, EC 1.5.1.3). Catalysed by dihydrofolate reductase: folA (DR75_580). Alternatively: Tetrahydrofolate + NADP+ <=> Dihydrofolate + NADPH + H+ (R00939, EC 1.5.1.3). Catalysed by dihydrofolate reductase: folA.

## Reaction sequence 3
1) 5-Phospho-alpha-D-ribose 1-diphosphate + L-Glutamine <=> 5-Phosphoribosylamine. 5-Phosphoribosylamine + Diphosphate + L-Glutamate <=> L-Glutamine + 5-Phospho-alpha-D-ribose 1-diphosphate + H2O (R01072, EC 2.4.2.14). Catalysed by amidophosphoribosyltransferase: purF (DR75_777).
2) 5-Phosphoribosylamine <=> 5'-Phosphoribosylglycinamide. ATP + 5-Phosphoribosylamine + Glycine <=> ADP + Orthophosphate + 5'-Phosphoribosylglycinamide (R04144, EC 6.3.4.13). Catalysed by phosphoribosylamine---glycine ligase: purD (DR75_773).
3) 5'-Phosphoribosylglycinamide <=> 5'-Phosphoribosyl-N-formylglycinamide. 10-Formyltetrahydrofolate + 5'-Phosphoribosylglycinamide <=> Tetrahydrofolate + 5'-Phosphoribosyl-N-formylglycinamide (R04325, EC 2.1.2.2). Catalysed by phosphoribosylglycinamide formyltransferase 1: purN (DR75_775).
4) 5'-Phosphoribosyl-N-formylglycinamide <=> 2-(Formamido)-N1-(5'-phosphoribosyl)acetamidine. ATP + 5'-Phosphoribosyl-N-formylglycinamide + L-Glutamine + H2O <=> ADP + Orthophosphate + 2-(Formamido)-N1-(5'-phosphoribosyl)acetamidine + L-Glutamate (R04463, EC 6.3.5.3). Catalysed by phosphoribosylformylglycinamidine synthase subunit PurS: purS (DR75_780); phosphoribosylformylglycinamidine synthase subunit PurQ / glutaminase: purQ (DR75_779); phosphoribosylformylglycinamidine synthase subunit PurL: purL (DR75_778).
5) 2-(Formamido)-N1-(5'-phosphoribosyl)acetamidine <=> Aminoimidazole ribotide. ATP + 2-(Formamido)-N1-(5'-phosphoribosyl)acetamidine <=> ADP + Orthophosphate + Aminoimidazole ribotide (R04208, EC 6.3.3.1). Catalysed by phosphoribosylformylglycinamidine cyclo-ligase: purM (DR75_776).
6) Aminoimidazole ribotide <=> 5-Carboxyamino-1-(5-phospho-D-ribosyl)imidazole. ATP + Aminoimidazole ribotide + HCO3- <=> ADP + Orthophosphate + 5-Carboxyamino-1-(5-phospho-D-ribosyl)imidazole (R07404, EC 6.3.4.18). Catalysed by 5-(carboxyamino)imidazole ribonucleotide synthase: DR75_1093, purK (DR75_782).
7) 5-Carboxyamino-1-(5-phospho-D-ribosyl)imidazole <=> 1-(5-Phospho-D-ribosyl)-5-amino-4-imidazolecarboxylate (R07405, EC 5.4.99.18). Catalysed by 5-(carboxyamino)imidazole ribonucleotide mutase: purE (DR75_783).
8) 1-(5-Phospho-D-ribosyl)-5-amino-4-imidazolecarboxylate <=> 1-(5'-Phosphoribosyl)-5-amino-4-(N-succinocarboxamide)-imidazole. ATP + 1-(5-Phospho-D-ribosyl)-5-amino-4-imidazolecarboxylate + L-Aspartate <=> ADP + Orthophosphate + 1-(5'-Phosphoribosyl)-5-amino-4-(N-succinocarboxamide)-imidazole (R04591, EC 6.3.2.6). Catalysed by phosphoribosylaminoimidazole-succinocarboxamide synthase: purC (DR75_781).
9) 1-(5'-Phosphoribosyl)-5-amino-4-(N-succinocarboxamide)-imidazole <=> 1-(5'-Phosphoribosyl)-5-amino-4-imidazolecarboxamide. 1-(5'-Phosphoribosyl)-5-amino-4-(N-succinocarboxamide)-imidazole <=> Fumarate + 1-(5'-Phosphoribosyl)-5-amino-4-imidazolecarboxamide (R04559, EC 4.3.2.2). Catalysed by adenylosuccinate lyase: purB (DR75_1092).
10) 1-(5'-Phosphoribosyl)-5-amino-4-imidazolecarboxamide <=> 1-(5'-Phosphoribosyl)-5-formamido-4-imidazolecarboxamide. 10-Formyltetrahydrofolate + 1-(5'-Phosphoribosyl)-5-amino-4-imidazolecarboxamide <=> Tetrahydrofolate + 1-(5'-Phosphoribosyl)-5-formamido-4-imidazolecarboxamide (R04560, EC 2.1.2.3). Catalysed by phosphoribosylaminoimidazolecarboxamide formyltransferase / IMP cyclohydrolase: purH (DR75_774).
11) 1-(5'-Phosphoribosyl)-5-formamido-4-imidazolecarboxamide <=> IMP. IMP + H2O <=> 1-(5'-Phosphoribosyl)-5-formamido-4-imidazolecarboxamide (R01127, EC 3.5.4.10). Catalysed by phosphoribosylaminoimidazolecarboxamide formyltransferase / IMP cyclohydrolase: purH.

## Reaction sequence 4
1) alpha-D-Glucose <=> alpha-D-Glucose 6-phosphate. ATP + alpha-D-Glucose <=> ADP + alpha-D-Glucose 6-phosphate (R01786, EC 2.7.1.2). Catalysed by glucokinase: DR75_1479.
2) alpha-D-Glucose 6-phosphate <=> D-Fructose 6-phosphate (R13199, EC 5.3.1.9). Catalysed by glucose-6-phosphate isomerase: DR75_490.
3) D-Fructose 6-phosphate <=> D-Fructose 1,6-bisphosphate. ATP + D-Fructose 6-phosphate <=> ADP + D-Fructose 1,6-bisphosphate (R00756, EC 2.7.1.11). Catalysed by 6-phosphofructokinase 1: pfkA (DR75_104).
4) D-Fructose 1,6-bisphosphate <=> Glycerone phosphate + D-Glyceraldehyde 3-phosphate (R01068, EC 4.1.2.13). Catalysed by fructose-bisphosphate aldolase, class II: fba (DR75_238).
5) Glycerone phosphate <=> D-Glyceraldehyde 3-phosphate. D-Glyceraldehyde 3-phosphate <=> Glycerone phosphate (R01015, EC 5.3.1.1). Catalysed by triosephosphate isomerase (TIM): tpiA (DR75_923).
6) D-Glyceraldehyde 3-phosphate <=> 3-Phospho-D-glyceroyl phosphate. D-Glyceraldehyde 3-phosphate + Orthophosphate + NAD+ <=> 3-Phospho-D-glyceroyl phosphate + NADH + H+ (R01061, EC 1.2.1.12). Catalysed by glyceraldehyde 3-phosphate dehydrogenase (phosphorylating): gap (DR75_532), gap (DR75_925).
7) 3-Phospho-D-glyceroyl phosphate <=> 3-Phospho-D-glycerate. ATP + 3-Phospho-D-glycerate <=> ADP + 3-Phospho-D-glyceroyl phosphate (R01512, EC 2.7.2.3). Catalysed by phosphoglycerate kinase: pgk (DR75_924).
8) 3-Phospho-D-glycerate <=> 2-Phospho-D-glycerate. 2-Phospho-D-glycerate <=> 3-Phospho-D-glycerate (R01518, EC 5.4.2.11). Catalysed by 2,3-bisphosphoglycerate-dependent phosphoglycerate mutase: DR75_2221, DR75_2539.
9) 2-Phospho-D-glycerate <=> Phosphoenolpyruvate. 2-Phospho-D-glycerate <=> Phosphoenolpyruvate + H2O (R00658, EC 4.2.1.11). Catalysed by enolase 1/2/3: eno (DR75_922).
10) Phosphoenolpyruvate <=> Pyruvate. ATP + Pyruvate <=> ADP + Phosphoenolpyruvate (R00200, EC 2.7.1.40). Catalysed by pyruvate kinase: pyk (DR75_105).

## Reaction sequence 5
1) L-Aspartate <=> 4-Phospho-L-aspartate. ATP + L-Aspartate <=> ADP + 4-Phospho-L-aspartate (R00480, EC 2.7.2.4). Catalysed by aspartate kinase: DR75_2360.
2) 4-Phospho-L-aspartate <=> L-Aspartate 4-semialdehyde. L-Aspartate 4-semialdehyde + Orthophosphate + NADP+ <=> 4-Phospho-L-aspartate + NADPH + H+ (R02291, EC 1.2.1.11). Catalysed by aspartate-semialdehyde dehydrogenase: asd (DR75_248).
3) L-Aspartate 4-semialdehyde <=> (2S,4S)-4-Hydroxy-2,3,4,5-tetrahydrodipicolinate. L-Aspartate 4-semialdehyde + Pyruvate <=> (2S,4S)-4-Hydroxy-2,3,4,5-tetrahydrodipicolinate + H2O (R10147, EC 4.3.3.7). Catalysed by 4-hydroxy-tetrahydrodipicolinate synthase: dapA (DR75_249).
4) (2S,4S)-4-Hydroxy-2,3,4,5-tetrahydrodipicolinate <=> 2,3,4,5-Tetrahydrodipicolinate. 2,3,4,5-Tetrahydrodipicolinate + NAD+ + H2O <=> (2S,4S)-4-Hydroxy-2,3,4,5-tetrahydrodipicolinate + NADH + H+ (R04198, EC 1.17.1.8). Catalysed by 4-hydroxy-tetrahydrodipicolinate reductase: dapB (DR75_560). Alternatively: 2,3,4,5-Tetrahydrodipicolinate + NADP+ + H2O <=> (2S,4S)-4-Hydroxy-2,3,4,5-tetrahydrodipicolinate + NADPH + H+ (R04199, EC 1.17.1.8). Catalysed by 4-hydroxy-tetrahydrodipicolinate reductase: dapB.
5) 2,3,4,5-Tetrahydrodipicolinate <=> N-Acetyl-L-2-amino-6-oxopimelate. 2,3,4,5-Tetrahydrodipicolinate + Acetyl-CoA + H2O <=> N-Acetyl-L-2-amino-6-oxopimelate + CoA (R04364, EC 2.3.1.89). Catalysed by tetrahydrodipicolinate N-acetyltransferase: dapD (DR75_205).
6) N-Acetyl-L-2-amino-6-oxopimelate <=> N6-Acetyl-LL-2,6-diaminoheptanedioate. N6-Acetyl-LL-2,6-diaminoheptanedioate + 2-Oxoglutarate <=> N-Acetyl-L-2-amino-6-oxopimelate + L-Glutamate (R04467, EC 2.6.1.-). Catalysed by aminotransferase: DR75_705.
7) N6-Acetyl-LL-2,6-diaminoheptanedioate <=> LL-2,6-Diaminoheptanedioate. N6-Acetyl-LL-2,6-diaminoheptanedioate + H2O <=> Acetate + LL-2,6-Diaminoheptanedioate (R02733, EC 3.5.1.47). Catalysed by N-acetyldiaminopimelate deacetylase: DR75_206.
8) LL-2,6-Diaminoheptanedioate <=> meso-2,6-Diaminoheptanedioate (R02735, EC 5.1.1.7). Catalysed by diaminopimelate epimerase: dapF (DR75_2454).
9) meso-2,6-Diaminoheptanedioate <=> L-Lysine. meso-2,6-Diaminoheptanedioate <=> L-Lysine + CO2 (R00451, EC 4.1.1.20). Catalysed by diaminopimelate decarboxylase: lysA (DR75_508).

## Reaction sequence 6
1) ADP <=> dADP. dADP + Thioredoxin disulfide + H2O <=> Thioredoxin + ADP (R02017, EC 1.17.4.1). Catalysed by ribonucleoside-diphosphate reductase alpha chain: DR75_2461; ribonucleoside-diphosphate reductase beta chain: DR75_2460.
2) dADP <=> dATP. ATP + dADP <=> ADP + dATP (R01137, EC 2.7.4.6). Catalysed by nucleoside-diphosphate kinase: nme2 (DR75_95).
3) New starting compound: GDP <=> dGDP. dGDP + Thioredoxin disulfide + H2O <=> GDP + Thioredoxin (R02019, EC 1.17.4.1). Catalysed by ribonucleoside-diphosphate reductase alpha chain: DR75_2461; ribonucleoside-diphosphate reductase beta chain: DR75_2460.
4) dGDP <=> dGTP. ATP + dGDP <=> ADP + dGTP (R01857, EC 2.7.4.6). Catalysed by nucleoside-diphosphate kinase: nme2.
5) New starting compound: CDP <=> dCDP. dCDP + Thioredoxin disulfide + H2O <=> Thioredoxin + CDP (R02024, EC 1.17.4.1). Catalysed by ribonucleoside-diphosphate reductase alpha chain: DR75_2461; ribonucleoside-diphosphate reductase beta chain: DR75_2460.
6) dCDP <=> dCTP. ATP + dCDP <=> ADP + dCTP (R02326, EC 2.7.4.6). Catalysed by nucleoside-diphosphate kinase: nme2.
7) New starting compound: UDP <=> dUDP. dUDP + Thioredoxin disulfide + H2O <=> Thioredoxin + UDP (R02018, EC 1.17.4.1). Catalysed by ribonucleoside-diphosphate reductase alpha chain: DR75_2461; ribonucleoside-diphosphate reductase beta chain: DR75_2460.
8) dUDP <=> dUTP. ATP + dUDP <=> ADP + dUTP (R02331, EC 2.7.4.6). Catalysed by nucleoside-diphosphate kinase: nme2.

## Reaction sequence 7
1) D-Fructose 6-phosphate <=> D-Glucosamine 6-phosphate. L-Glutamine + D-Fructose 6-phosphate <=> L-Glutamate + D-Glucosamine 6-phosphate (R00768, EC 2.6.1.16). Catalysed by glutamine---fructose-6-phosphate transaminase (isomerizing): glmS (DR75_988).
2) D-Glucosamine 6-phosphate <=> alpha-D-Glucosamine 1-phosphate. alpha-D-Glucosamine 1-phosphate <=> D-Glucosamine 6-phosphate (R02060, EC 5.4.2.10). Catalysed by phosphoglucosamine mutase: glmM (DR75_992).
3) alpha-D-Glucosamine 1-phosphate <=> N-Acetyl-alpha-D-glucosamine 1-phosphate. Acetyl-CoA + alpha-D-Glucosamine 1-phosphate <=> CoA + N-Acetyl-alpha-D-glucosamine 1-phosphate (R05332, EC 2.3.1.157). Catalysed by bifunctional UDP-N-acetylglucosamine pyrophosphorylase / glucosamine-1-phosphate N-acetyltransferase: glmU (DR75_2105).
4) N-Acetyl-alpha-D-glucosamine 1-phosphate <=> UDP-N-acetyl-alpha-D-glucosamine. UTP + N-Acetyl-alpha-D-glucosamine 1-phosphate <=> Diphosphate + UDP-N-acetyl-alpha-D-glucosamine (R00416, EC 2.7.7.23). Catalysed by bifunctional UDP-N-acetylglucosamine pyrophosphorylase / glucosamine-1-phosphate N-acetyltransferase: glmU.
5) UDP-N-acetyl-alpha-D-glucosamine <=> UDP-N-acetyl-3-(1-carboxyvinyl)-D-glucosamine. Phosphoenolpyruvate + UDP-N-acetyl-alpha-D-glucosamine <=> UDP-N-acetyl-3-(1-carboxyvinyl)-D-glucosamine + Orthophosphate (R00660, EC 2.5.1.7). Catalysed by UDP-N-acetylglucosamine 1-carboxyvinyltransferase: murA (DR75_1311), murA (DR75_239).
6) UDP-N-acetyl-3-(1-carboxyvinyl)-D-glucosamine <=> UDP-N-acetylmuramate. UDP-N-acetylmuramate + NAD+ <=> UDP-N-acetyl-3-(1-carboxyvinyl)-D-glucosamine + NADH + H+ (R03191, EC 1.3.1.98). Catalysed by UDP-N-acetylmuramate dehydrogenase: murB (DR75_1237), murB (DR75_1428). Alternatively: UDP-N-acetylmuramate + NADP+ <=> UDP-N-acetyl-3-(1-carboxyvinyl)-D-glucosamine + NADPH + H+ (R03192, EC 1.3.1.98). Catalysed by UDP-N-acetylmuramate dehydrogenase: murB.

## Reaction sequence 8
1) L-Aspartate <=> 4-Phospho-L-aspartate. Reaction R00480 (DR75_2360), as in step 1 of reaction sequence 5.
2) 4-Phospho-L-aspartate <=> L-Aspartate 4-semialdehyde. Reaction R02291 (asd), as in step 2 of reaction sequence 5.
3) L-Aspartate 4-semialdehyde <=> L-Homoserine. L-Homoserine + NAD+ <=> L-Aspartate 4-semialdehyde + NADH + H+ (R01773, EC 1.1.1.3). Catalysed by homoserine dehydrogenase: DR75_1168. Alternatively: L-Homoserine + NADP+ <=> L-Aspartate 4-semialdehyde + NADPH + H+ (R01775, EC 1.1.1.3). Catalysed by homoserine dehydrogenase: DR75_1168.
4) L-Homoserine <=> O-Phospho-L-homoserine. ATP + L-Homoserine <=> ADP + O-Phospho-L-homoserine (R01771, EC 2.7.1.39). Catalysed by homoserine kinase: thrB (DR75_1166).
5) O-Phospho-L-homoserine <=> L-Threonine. O-Phospho-L-homoserine + H2O <=> L-Threonine + Orthophosphate (R01466, EC 4.2.3.1). Catalysed by threonine synthase: thrC (DR75_1167).

## Reaction sequence 9
1) UDP <=> dUDP. Reaction R02018 (DR75_2461, DR75_2460), as in step 7 of reaction sequence 6.
2) dUDP <=> dUTP. Reaction R02331 (nme2), as in step 8 of reaction sequence 6.
3) dUTP <=> dUMP. dUTP + H2O <=> dUMP + Diphosphate (R02100, EC 3.6.1.23). Catalysed by dUTP diphosphatase: DR75_2088.
4) dUMP <=> dTMP. dUMP + 5,10-Methylenetetrahydrofolate <=> Dihydrofolate + dTMP (R02101, EC 2.1.1.45). Catalysed by thymidylate synthase: thyA (DR75_579).
5) dTMP <=> dTDP. ATP + dTMP <=> ADP + dTDP (R02094, EC 2.7.4.9). Catalysed by dTMP kinase: tmk (DR75_1457).
6) dTDP <=> dTTP. ATP + dTDP <=> ADP + dTTP (R02093, EC 2.7.4.6). Catalysed by nucleoside-diphosphate kinase: nme2.

## Reaction sequence 10
1) IMP <=> Xanthosine 5'-phosphate. IMP + NAD+ + H2O <=> Xanthosine 5'-phosphate + NADH + H+ (R01130, EC 1.1.1.205). Catalysed by IMP dehydrogenase: guaB (DR75_2001).
2) Xanthosine 5'-phosphate <=> GMP. ATP + Xanthosine 5'-phosphate + Ammonia <=> AMP + Diphosphate + GMP (R01230, EC 6.3.5.2). Catalysed by GMP synthase (glutamine-hydrolysing): guaA (DR75_2198). Alternatively: ATP + Xanthosine 5'-phosphate + L-Glutamine + H2O <=> AMP + Diphosphate + GMP + L-Glutamate (R01231, EC 6.3.5.2). Catalysed by GMP synthase (glutamine-hydrolysing): guaA.
3) GMP <=> GDP. ATP + GMP <=> ADP + GDP (R00332, EC 2.7.4.8). Catalysed by guanylate kinase: DR75_1303, gmk (DR75_1843).
4) GDP <=> GTP. ATP + GDP <=> ADP + GTP (R00330, EC 2.7.4.6). Catalysed by nucleoside-diphosphate kinase: nme2.

## Reaction sequence 11
1) UMP <=> UDP. ATP + UMP <=> ADP + UDP (R00158, EC 2.7.4.22). Catalysed by uridylate kinase: pyrH (DR75_1145).
2) UDP <=> UTP. ATP + UDP <=> ADP + UTP (R00156, EC 2.7.4.6). Catalysed by nucleoside-diphosphate kinase: nme2.
3) UTP <=> CTP. ATP + UTP + Ammonia <=> ADP + Orthophosphate + CTP (R00571, EC 6.3.4.2). Catalysed by CTP synthase: pyrG (DR75_218). Alternatively: ATP + UTP + L-Glutamine + H2O <=> ADP + Orthophosphate + CTP + L-Glutamate (R00573, EC 6.3.4.2). Catalysed by CTP synthase: pyrG.
4) CTP <=> CDP. ATP + CDP <=> ADP + CTP (R00570, EC 2.7.4.6). Catalysed by nucleoside-diphosphate kinase: nme2.

## Reaction sequence 12
1) beta-D-Glucose 6-phosphate <=> D-Glucono-1,5-lactone 6-phosphate. beta-D-Glucose 6-phosphate + NADP+ <=> D-Glucono-1,5-lactone 6-phosphate + NADPH + H+ (R02736, EC 1.1.1.363, 1.1.1.49). Catalysed by glucose-6-phosphate 1-dehydrogenase: zwf (DR75_64). Alternatively: beta-D-Glucose 6-phosphate + NAD+ <=> D-Glucono-1,5-lactone 6-phosphate + NADH + H+ (R10907, EC 1.1.1.363). Catalysed by glucose-6-phosphate 1-dehydrogenase: zwf.
2) D-Glucono-1,5-lactone 6-phosphate <=> 6-Phospho-D-gluconate. D-Glucono-1,5-lactone 6-phosphate + H2O <=> 6-Phospho-D-gluconate (R02035, EC 3.1.1.31). Catalysed by 6-phosphogluconolactonase: DR75_885.
3) 6-Phospho-D-gluconate <=> D-Ribulose 5-phosphate. 6-Phospho-D-gluconate + NADP+ <=> D-Ribulose 5-phosphate + CO2 + NADPH + H+ (R01528, EC 1.1.1.44). Catalysed by 6-phosphogluconate dehydrogenase: gnd (DR75_108), gnd (DR75_1857). Alternatively: 6-Phospho-D-gluconate + NAD+ <=> D-Ribulose 5-phosphate + CO2 + NADH + H+ (R10221, EC 1.1.1.343). Catalysed by 6-phosphogluconate dehydrogenase: gnd.

## Reaction sequence 13
1) L-Valine <=> 3-Methyl-2-oxobutanoic acid. L-Valine + 2-Oxoglutarate <=> 3-Methyl-2-oxobutanoic acid + L-Glutamate (R01214, EC 2.6.1.42). Catalysed by branched-chain amino acid aminotransferase: ilvE (DR75_788).
2) 3-Methyl-2-oxobutanoic acid <=> 2-Dehydropantoate. 5,10-Methylenetetrahydrofolate + 3-Methyl-2-oxobutanoic acid + H2O <=> Tetrahydrofolate + 2-Dehydropantoate (R01226, EC 2.1.2.11). Catalysed by 3-methyl-2-oxobutanoate hydroxymethyltransferase: panB (DR75_829).
3) 2-Dehydropantoate <=> (R)-Pantoate. (R)-Pantoate + NADP+ <=> 2-Dehydropantoate + NADPH + H+ (R02472, EC 1.1.1.169). Catalysed by 2-dehydropantoate 2-reductase: DR75_1191, DR75_2472, DR75_654.
4) New starting compound: L-Aspartate <=> beta-Alanine. L-Aspartate <=> beta-Alanine + CO2 (R00489, EC 4.1.1.11). Catalysed by aspartate 1-decarboxylase: panD (DR75_827).
5) (R)-Pantoate + beta-Alanine <=> Pantothenate. ATP + (R)-Pantoate + beta-Alanine <=> AMP + Diphosphate + Pantothenate (R02473, EC 6.3.2.1). Catalysed by pantoate--beta-alanine ligase: panC (DR75_828).

## Reaction sequence 14
1) Ascorbate <=> L-Ascorbate 6-phosphate. Protein N(pi)-phospho-L-histidine + Ascorbate <=> Protein histidine + L-Ascorbate 6-phosphate (R07671, EC 2.7.1.194). Catalysed by ascorbate PTS system EIIA or EIIAB component: DR75_198, DR75_2534; ascorbate PTS system EIIB component: DR75_1696, DR75_200, DR75_2535; ascorbate PTS system EIIC component: DR75_1695, DR75_199.
2) L-Ascorbate 6-phosphate <=> 3-Dehydro-L-gulonate 6-phosphate. L-Ascorbate 6-phosphate + H2O <=> 3-Dehydro-L-gulonate 6-phosphate (R07677, EC 3.1.1.-). Catalysed by L-ascorbate 6-phosphate lactonase: DR75_197.
3) 3-Dehydro-L-gulonate 6-phosphate <=> L-Xylulose 5-phosphate. 3-Dehydro-L-gulonate 6-phosphate + H+ <=> L-Xylulose 5-phosphate + CO2 (R07125, EC 4.1.1.85). Catalysed by 3-dehydro-L-gulonate-6-phosphate decarboxylase: DR75_201.

This pathway is Metabolic pathways - Enterococcus faecalis ATCC 29212.
KEGG pathway efq01100
Class: Pathway map
